L-histidine degradation I in an organism or community that the file does not name
Subsystem of filtered-Reactions.tbl (DriesClose/Validation-PaRMMoSaHN), a genome-scale metabolic model of an organism or community that the file does not name. It holds 3 reactions and 10 genes.

1. L-histidine ammonia-lyase (urocanate-forming), EC 4.3.1.3
   L-Histidine → NH3 + Urocanate  (cytosol)
   Genes: NOEMGP_00750 or NOEMGP_14320 or NOEMGP_14570 or NOEMGP_14590 or NOEMGP_16815
   KEGG R01168; MetaNetX MNXR100639

2. 4,5-Dihydro-4-oxo-5-imidazolepropanoate hydro-lyase, EC 4.2.1.49
   H2O + Urocanate → H+ + 4-Imidazolone-5-propanoate  (cytosol)
   Genes: NOEMGP_09955 or NOEMGP_14360 or NOEMGP_16805
   KEGG R02914; MetaNetX MNXR105150

3. 4-imidazolone-5-propanoate amidohydrolase, EC 3.5.2.7
   H+ + H2O + 4-Imidazolone-5-propanoate → N-Formimino-L-glutamate  (cytosol)
   Genes: NOEMGP_14355 or NOEMGP_16800
   KEGG R02288; MetaNetX MNXR100896

Genes: NOEMGP_00750, NOEMGP_14320, NOEMGP_14570, NOEMGP_14590, NOEMGP_16815, NOEMGP_14355, NOEMGP_16800, NOEMGP_09955, NOEMGP_14360, NOEMGP_16805